Nucleotide sugar metabolism in Streptococcus agalactiae GB00245
Subsystem of AGORA2 Streptococcus agalactiae GB00245, a genome-scale metabolic model of Streptococcus agalactiae GB00245, version 2.01. It holds 4 reactions and 9 genes.

- CDP-3,6-dideoxy-D-glucose <-> CDP-3,6-dideoxy-D-mannose in the cytosol. CDP-3,6-dideoxy-D-glucose 2-epimerase, encoded by SAG0320_RS116505 or WP_000717643.1.
- dTTP + D-Glucose 1-phosphate + H+ -> dTDP-glucose(2-) + Diphosphate in the cytosol. Glucose-1-Phosphate Thymidylyltransferase (EC 2.7.7.24), encoded by SAG0320_RS0109760 or WP_000676115.1.
- dTDP-glucose(2-) -> dTDP-4-dehydro-6-deoxy-alpha-D-glucose(2-) + H2O in the cytosol. DTDPglucose 4, 6-Dehydratase (EC 4.2.1.46), encoded by SAG0320_RS117300 or WP_000277598.1 or SAG0320_RS115265.
- ATP + alpha-D-Ribose 5-phosphate <-> ADP + H+ + D-Ribose 1,5-bisphosphate in the cytosol. ATP:D-ribose-5-phosphate 1-phosphotransferase, encoded by QOR44_RS05390 [WP_000068109.1] or SAG0320_RS110105.

Genes: SAG0320_RS116505, WP_000717643.1, SAG0320_RS0109760, WP_000676115.1, QOR44_RS05390, SAG0320_RS110105, SAG0320_RS117300, WP_000277598.1, SAG0320_RS115265